1-Acyl-sn-glycero-3-phosphoglycerol (N-C16:0) metabolism (SMP0685298)

Organism: Bacteroides clarus
Category: Metabolite Pathway / Metabolic
Propagated by homology from SMP0653502

Description:
The metabolism of 1-Acyl-sn-glycero-3-phosphoethanolamine compounds represents a tightly coordinated sequence of biosynthetic and degradative processes that connect lipid metabolism with central carbon pathways such as glycolysis. The pathway typically begins with the formation of glycerol 3-phosphate, generated through the NADPH-dependent reduction of dihydroxyacetone phosphate (DHAP) by glycerol-3-phosphate dehydrogenase, linking the lipid pathway to glycolytic intermediates. This glycerol 3-phosphate then serves as a foundational scaffold for phospholipid biosynthesis. In the first acylation step, glycerol-3-phosphate acyltransferase transfers an acyl group from a corresponding acyl-CoA (such as lauroyl-, myristoyl-, or palmitoyl-CoA) to the sn-1 position, producing a lysophosphatidic acid (LysoPA) species. A second acyl chain, typically unsaturated, is added at the sn-2 position by 1-acylglycerol-3-phosphate O-acyltransferase, forming a fully acylated phosphatidic acid (PA). This PA is then activated by CDP-diglyceride synthetase using cytidine triphosphate (CTP) to yield CDP-diacylglycerol (CDP-DG), a key intermediate in the biosynthesis of phospholipids. Through the action of phosphatidylserine synthase, L-serine is incorporated to form phosphatidylserine (PS), which is subsequently decarboxylated by phosphatidylserine decarboxylase to produce phosphatidylethanolamine (PE). This PE can then undergo N-acylation of its ethanolamine headgroup, catalyzed by phospholipase A1, which transfers an additional acyl group (often saturated) from an acyl-CoA to form 1-Acyl-sn-glycero-3-phosphoethanolamine (N-acyl-PE). At this point, the N-acyl-PE molecule may function as a membrane-associated signaling or structural lipid. However, it can also be routed back into central metabolism. Glycerophosphoryl diester phosphodiesterase hydrolyzes the compound to yield 1-acyl-sn-glycerol 3-phosphate, ethanolamine, and a proton. The liberated ethanolamine is further catabolized by ethanolamine ammonia-lyase, which converts it into acetaldehyde and ammonia. Acetaldehyde is then oxidized by acetaldehyde dehydrogenase in the presence of NAD⁺ and Coenzyme A to form acetyl-CoA, a core metabolic intermediate that feeds directly into the TCA cycle or glycolysis via the acetyl-CoA.